One subsystem of SRR22360833_bin.12 (ParkinsonLab/Chicken_microbiome), a genome-scale metabolic model of an organism or community that the file does not name: 3 reactions and 1 gene.

1. L-Leucine:2-oxoglutarate aminotransferase, EC 2.6.1.42
   2-Oxoglutarate + L-Leucine ⇌ L-Glutamate + 4MOP  (cytosol)
   Genes: k141_16828_1619_561

2. L-Valine:2-oxoglutarate aminotransferase, EC 2.6.1.42
   2-Oxoglutarate + L-Valine ⇌ L-Glutamate + 3-Methyl-2-oxobutanoate  (cytosol)
   Genes: k141_16828_1619_561

3. L-Isoleucine:2-oxoglutarate aminotransferase, EC 2.6.1.42
   2-Oxoglutarate + L-Isoleucine ⇌ L-Glutamate + 3MOP  (cytosol)
   Genes: k141_16828_1619_561

Subsystem: anteiso-branched-chain fatty acid biosynthesis